Terpenoid backbone biosynthesis in Enterococcus sp GMD3E
Subsystem of AGORA2 Enterococcus sp GMD3E, a genome-scale metabolic model of Enterococcus sp GMD3E, version 2.01. It holds 11 reactions and 5 genes.

1. 1-deoxy-D-xylulose 5-phosphate synthase, EC 4.1.3.37
   Glyceraldehyde 3-phosphate + proton + Pyruvate → Carbon dioxide + 1-deoxy-D-xylulose 5-phosphate  (cytosol)
   Genes: GMD3E_RS18430
   MetaNetX MNXR55306

2. 1-deoxy-D-xylulose reductoisomerase, EC 1.1.1.267
   1-deoxy-D-xylulose 5-phosphate + proton + Nicotinamide adenine dinucleotide phosphate - reduced → 2-C-methyl-D-erythritol 4-phosphate + Nicotinamide adenine dinucleotide phosphate  (cytosol)

3. 2-C-methyl-D-erythritol 4-phosphate cytidylyltransferase, EC 2.7.7.60
   2-C-methyl-D-erythritol 4-phosphate + CTP + proton → 4-(cytidine 5-diphospho)-2-C-methyl-D-erythritol + Diphosphate  (cytosol)
   Genes: GMD3E_RS17365
   MetaNetX MNXR69431

4. 4-(cytidine 5-diphospho)-2-C-methyl-D-erythritol kinase, EC 2.7.1.148
   4-(cytidine 5-diphospho)-2-C-methyl-D-erythritol + ATP → 2-phospho-4-(cytidine 5-diphospho)-2-C-methyl-D-erythritol + ADP + proton  (cytosol)
   Genes: GMD3E_RS13510
   MetaNetX MNXR1102

5. 2-C-methyl-D-erythritol 2,4-cyclodiphosphate synthase, EC 4.6.1.12
   2-phospho-4-(cytidine 5-diphospho)-2-C-methyl-D-erythritol → 2-C-methyl-D-erythritol 2,4-cyclodiphosphate + CMP  (cytosol)
   MetaNetX MNXR3474

6. 2C-methyl-D-erythritol 2,4 cyclodiphosphate dehydratase, EC 1.17.7.1
   2-C-methyl-D-erythritol 2,4-cyclodiphosphate + Nicotinamide adenine dinucleotide - reduced → 1-hydroxy-2-methyl-2-(E)-butenyl 4-diphosphate + Water + Nicotinamide adenine dinucleotide  (cytosol)
   MetaNetX MNXR55700

7. 1-hydroxy-2-methyl-2-(E)-butenyl 4-diphosphate reductase (dmpp), EC 1.17.1.2
   1-hydroxy-2-methyl-2-(E)-butenyl 4-diphosphate + proton + Nicotinamide adenine dinucleotide - reduced → Dimethylallyl diphosphate + Water + Nicotinamide adenine dinucleotide  (cytosol)
   MetaNetX MNXR68731

8. geranylgeranyltranstransferase, EC 2.5.1.81
   2-trans,6-trans,10-trans-geranylgeranyl diphosphate(3-) + Isopentenyl diphosphate → all-trans-Pentaprenyl diphosphate + Diphosphate  (cytosol)
   Genes: GMD3E_RS20830 or GMD3E_RS20825
   MetaNetX MNXR71442

9. trans-pentaprenyltranstransferase, EC 2.5.1.90
   Isopentenyl diphosphate + all-trans-Pentaprenyl diphosphate → all-trans-Hexaprenyl diphosphate + Diphosphate  (cytosol)
   Genes: GMD3E_RS20830 or GMD3E_RS20825
   MetaNetX MNXR74519

10. trans-hexaprenyltranstransferase, EC 2.5.1.30
   all-trans-Hexaprenyl diphosphate + Isopentenyl diphosphate → all-trans-Heptaprenyl diphosphate + Diphosphate  (cytosol)
   Genes: GMD3E_RS20830 and GMD3E_RS20825
   MetaNetX MNXR69238

11. all-trans-Heptaprenyltransferase, EC 2.5.1.90
   all-trans-Heptaprenyl diphosphate + Isopentenyl diphosphate → all-trans-Octaprenyl diphosphate + Diphosphate  (cytosol)
   MetaNetX MNXR74518

Genes: GMD3E_RS13510, GMD3E_RS18430, GMD3E_RS20830, GMD3E_RS20825, GMD3E_RS17365